SRR9205994.asm1 (Gibbons-Lab/2021_microbiome_course_data): Exchange and demand reactions
Organism: an organism or community that the file does not name
202 reactions.

Boundary reactions, cytosol, leaves the system: P-Cresol; S-Adenosyl-4-methylthio-2-oxobutanoate; Siroheme.
Boundary reactions, extracellular space, both ways: 1,4-alpha-D-glucan; 2,5-diketo-D-gluconate; 2-Aminoethylphosphonate; 2-Dehydro-3-deoxy-D-gluconate; N 2 methyl 3 5 dinitrophenyl 4 methyl 3 5 dinitroaniline; 2-Phosphoglycolate; N N bis 3 5 dinitrotolyl amine; Guanosine 3 phosphate; 4-Aminobutanoate; 4-Aminobutanal; 4-Amino-5-hydroxymethyl-2-methylpyrimidine; 4-Hydroxy-benzyl alcohol; 4-Hydroxybenzoate; 4-Hydroxyphenylacetate; Trans 4 Hydroxy L proline; 4 Oxopentanoate; 5-Dehydro-D-gluconate; 5'-deoxyribose; 5-Methylthio-D-ribose; L-alanine-L-glutamate; L-Cysteate; 3 Hydroxytetradecanoic acid; 4-aminobenzoate-glutamate; L Arabinitol; Acetaldehyde; N-Acetyl-D-glucosamine; N-Acetyl-D-mannosamine; R Acetoin; Acetamide; Ala L asp L; Ala L glu L; D-Alanine; L-Alanine; Allantoin; N-Acetyl-D-glucosamine(anhydrous)N-Acetylmuramic acid; L-Arabinose; Arbutin 6-phosphate; Arbutin; L-Arginine; L-Ascorbate; L-Asparagine; L-Aspartate; Biotin; Benzoate; Calcium; L-Carnosine; Cellobiose; Cys Gly; Choline; Choline sulfate; N,N'-diacetylchitobiose; Citrate; Chloride; CO2; Carbon monoxide; Coenzyme A; Co2+; L-Carnitine; Cytosine; Copper; Hydrogen cyanide; L-Cysteine; 2,3-dihydroxybenzoate; Deoxyribose; 1-deoxy-D-xylulose; Enterochelin; Ethanolamine; Formaldehyde; Fe2+; Iron (Fe3+); Fe(III)dicitrate; Ferrypyoverdine P putida KT2440 specific; Fe-enterobactin; Folate; Formamide; D-Fructose; L-Fucose; Fumarate; Sn-Glycero-3-phosphoethanolamine; Beta D-Galactose; D-Galactose; Galactomannan(n=4 repeat units mannose, alpha-1,4 man); Galactomannan(n=6 repeat units mannose, alpha-1,4 man); Galactitol; D-Glucosamine; D-Glucose; L-Glutamine; L-Glutamate; Gly asn L; Gly asp L; Glycine; Gly glu L; Gly pro L C7H12N2O3; Glycine betaine; Reduced glutathione; Guanine; Hydrogen; Hydrogen peroxide; H2O; Hydrogen sulfide; H+; Bicarbonate; L-Histidine; Hexanoate (n-C6:0); L-Isoleucine; Indole; Myo-Inositol; Iron bound extracellular staphyloferrin A; Iron bound extracellular staphyloferrin B; Potassium; L-Lactate; Lactose; L-Leucine; L-Lysine; M-Xylene; D-Malate; L-Malate; Maltose; Maltohexaose; D-Mannose; Melibiose; Methanol; Met L ala L C8H16N2O3S; D-Methionine; L-Methionine; L methionine R oxide; L Methionine S oxide; Magnesium; Manganese; D-Mannitol 1-phosphate; D-Mannitol; Molybdate; Methanesulfonate; Nicotinamide; Ammonium; Nitrite; Nitrate; O2; Octadecenoate (n-C18:1); Ornithine; P-methyltoluene; Phenylacetic acid; Phenylacetaldehyde; Phenylethyl alcohol; Phenethylamine; L-Phenylalanine; Protoheme; Phosphate; Pimelate; Propionate (n-C3:0).
Boundary reactions, extracellular space, both ways: Propanoyl phosphate; Diphosphate; L-Proline; Proline-histidine-glutamine tripeptide; Putrescine; Pyridoxine; Pyoverdine P putida specific; Raffinose; D-Ribose; Riboflavin C17H20N4O6; L-Rhamnose; Sulfur; Salmochelin-S4; Salmochelin-S4-Fe-III; D-Sorbitol; Selenate; D-Serine; L-Serine; Serine-glutamine-glycine tripeptide; Shikimate; Selenite; Sulfate; Spermidine; Staphyloferrin A; Staphyloferrin B; Succinate; Sucrose; D-tartrate; L-tartrate; Taurine; Thiocyanate; Tetrathionate; Thiamin; L-Threonine; Thymine; 2 4 6 Trinitrotoluene; Toluene; Alpha,alpha'-Trehalose 6-phosphate; Trehalose; L-Tryptophan; Thiosulfate; L-Tyrosine; Undecaprenyl diphosphate; Undecaprenyl phosphate; Uracil; Urea; L-Valine; D-Xylose; Zinc.